One subsystem of Path2Models BMID000000141439, a genome-scale metabolic model of Rhodopseudomonas palustris (strain ATCC BAA-98 / CGA009): 28 reactions and 53 genes.
The model assigns no subsystems; reactions are grouped by the KEGG pathway of their KEGG reaction, so a group may be only a fragment of its pathway. Arrows are two-way because the pipeline did not curate directions.

reaction | equation | compartment | EC | gene rule | PMID
D-fructose-1,6-bisphosphate D-glyceraldehyde-3-phosphate-lyase (glycerone-phosphate-forming) | D-fructofuranose 1,6-bisphosphate(4-) <-> D-glyceraldehyde 3-phosphate + glycerone phosphate | intracellular | 4.1.2.13 | RPA0940 or RPA4642 | -
ATP:D-fructose-6-phosphate 1-phosphotransferase | H(+) + D-fructofuranose 1,6-bisphosphate(4-) + ADP <-> ATP + beta-D-fructofuranose 6-phosphate(2-) | intracellular | 2.7.1.11 | RPA0379 or RPA2505 or RPA4645 | -
D-Fructose-1,6-bisphosphate 1-phosphohydrolase | H2O + D-fructofuranose 1,6-bisphosphate(4-) <-> beta-D-fructofuranose 6-phosphate(2-) + phosphate | intracellular | 3.1.3.11 | RPA2505 or RPA4645 or RPA0379 | -
3-Phosphoserine:2-oxoglutarate aminotransferase | 2-oxoglutarate + O-phospho-L-serine <-> 3-phospho-hydroxypyruvate + L-glutamate | intracellular | 2.6.1.52 | RPA4309 | -
3-Phospho-D-glycerate:NAD+ 2-oxidoreductase | H(+) + NADH(2-) + 3-phospho-hydroxypyruvate <-> 3-phospho-D-glycerate + NAD(+) | intracellular | 1.1.1.95 | RPA1744 or RPA2975 or RPA4308 | -
2-Phospho-D-glycerate 2,3-phosphomutase | 3-phospho-D-glycerate <-> 2-phospho-D-glycerate | intracellular | 5.4.2.1, 5.4.2.4 | RPA0340 or RPA1200 | -
2-phospho-D-glycerate hydro-lyase (phosphoenolpyruvate-forming) | H2O + phosphoenolpyruvate <-> 2-phospho-D-glycerate | intracellular | 4.2.1.11 | RPA2874 | -
(S)-malate:NAD+ oxidoreductase | H(+) + NADH(2-) + oxaloacetate <-> NAD(+) + (S)-malate | intracellular | 1.1.1.299, 1.1.1.37, 1.1.1.38 | RPA0192 | -
D-Glycerate:NAD+ 2-oxidoreductase | H(+) + NADH(2-) + 3-hydroxypyruvate <-> D-glycerate + NAD(+) | intracellular | 1.1.1.26, 1.1.1.29, 1.1.1.79, 1.1.1.81 | RPA1797 or RPA0422 | -
Formate:NAD+ oxidoreductase | formate + NAD(+) <-> NADH(2-) + CO(2) | intracellular | 1.2.1.2 | RPA0732 or RPA0733 or RPA0734 or RPA0736 or RPA0135 | -
phosphate:oxaloacetate carboxy-lyase (adding phosphate;phosphoenolpyruvate-forming) | H(+) + oxaloacetate + phosphate <-> CO(2) + H2O + phosphoenolpyruvate | intracellular | 4.1.1.31 | RPA1772 or RPA0360 | -
carbon-monoxide,water:ferredoxin oxidoreductase | CO(2) + reduced ferredoxin <-> oxidized ferredoxin + H2O + carbon monoxide(1+) | intracellular | 1.2.7.4 | RPA1572 or RPA2194 or RPA3802 or RPA3803 or RPA3974 or RPA4666 or RPA4668 | -
carbon monoxide dehydrogenase/acetyl-CoA synthase (CODH/ACS) | H(+) + acetyl-CoA(4-) + 5,6,7,8-tetrahydromethanopterin(3-) <-> CoA + 5-methyl-5,6,7,8-tetrahydromethanopterin + carbon monoxide(1+) | intracellular | 1.2.7.4, 1.2.99.2, 2.1.1.245, 2.3.1.-, 2.3.1.169 | RPA1572 or RPA2194 or RPA3802 or RPA3803 or RPA3974 or RPA4666 or RPA4668 | -
pyruvate:ferredoxin 2-oxidoreductase (CoA-acetylating) | H(+) + CO(2) + reduced ferredoxin + acetyl-CoA(4-) <-> CoA + oxidized ferredoxin + pyruvate | intracellular | 1.2.7.-, 1.2.7.1 | RPA0185 or RPA2863 or RPA2864 or RPA2866 or RPA2867 or RPA3922 or RPA3923 or RPA4721 | -
ATP:pyruvate,water phosphotransferase | H2O + pyruvate + ATP <-> 2 H(+) + AMP + phosphoenolpyruvate + phosphate | intracellular | 2.7.9.2 | RPA2271 or RPA4193 | -
formate:NADP+ oxidoreductase | formate + NADP(+) <-> CO(2) + NADPH | intracellular | 1.2.1.2, 1.2.1.43 | RPA0135 or RPA0732 or RPA0733 or RPA0734 or RPA0736 | -
S-(hydroxymethyl)glutathione dehydrogenase | H(+) + NADH(2-) + S-formylglutathionate(1-) <-> S-(hydroxymethyl)glutathione(1-) + NAD(+) | intracellular | 1.-.-.-, 1.1.1.284 | RPA1955 | -
methanol:NAD+ oxidoreductase | H(+) + NADH(2-) + formaldehyde <-> methanol + NAD(+) | intracellular | 1.1.1.244 | RPA0429 or RPA3310 | -
Methanol:oxygen oxidereductase | hydrogen peroxide + formaldehyde <-> methanol + dioxygen | intracellular | 1.1.3.13 | RPA0429 or RPA3310 | -
methanol:ferricytochrome-c oxidoreductase | 2 H(+) + 2 ferrocytochrome c + formaldehyde <-> methanol + 2 ferricytochrome c | intracellular | 1.1.2.7 | RPA0429 or RPA3310 | -
O-phospho-L-serine phosphohydrolase | H2O + O-phospho-L-serine <-> L-serine + phosphate | intracellular | 3.1.3.2, 3.1.3.26, 3.1.3.3, 3.1.3.8 | RPA2029 | -
L-Serine:glyoxylate aminotransferase | L-serine + glyoxylate <-> glycine + 3-hydroxypyruvate | intracellular | 2.6.1.45 | RPA0789 or RPA2724 or RPA2796 | -
5,10-Methylenetetrahydrofolate:glycine hydroxymethyltransferase | (6R)-5,10-methylenetetrahydrofolate + H2O + glycine <-> L-serine + (6S)-5,6,7,8-tetrahydrofolate | intracellular | 2.1.2.1 | RPA2724 or RPA2796 or RPA3848 | -
5,10-methylenetetrahydromethanopterin:glycine hydroxymethyltransferase | H2O + glycine + 5,10-methylenetetrahydromethanopterin(3-) <-> L-serine + 5,6,7,8-tetrahydromethanopterin(3-) | intracellular | 2.1.2.-, 2.1.2.1 | RPA2724 or RPA2796 | -
acetyl-CoA:phosphate acetyltransferase | CoA + acetyl phosphate(2-) <-> acetyl-CoA(4-) + phosphate | intracellular | 2.3.1.8 | RPA4567 | -
Acetate:CoA ligase (AMP-forming) | diphosphate(3-) + AMP + acetyl-CoA(4-) <-> CoA + acetate + ATP | intracellular | 6.2.1.1 | RPA0211 or RPA2302 or RPA3445 | -
ATP:acetate phosphotransferase | acetyl phosphate(2-) + ADP <-> acetate + ATP | intracellular | 2.7.2.1, 2.7.2.15 | RPA4566 | -
Hydrogen:Coenzyme F420 oxidoreductase | H(+) + reduced coenzyme F420 <-> H(+) + coenzyme gamma-F420-2(4-) + H2 | intracellular | 1.12.98.1 | RPA1501 | -

Genes: RPA0940, RPA4642, RPA2874, RPA0340, RPA1200, RPA0379, RPA2505, RPA4645, RPA0211, RPA2302, RPA3445, RPA0192, RPA0789, RPA2724, RPA2796, RPA1744, RPA2975, RPA4308, RPA4309, RPA2029, RPA3848, RPA1797, RPA0422, RPA4567, RPA4566, RPA1772, RPA0360, RPA0732, RPA0733, RPA0734, RPA0736, RPA0135, RPA1572, RPA2194, RPA3802, RPA3803, RPA3974, RPA4666, RPA4668, RPA1955, RPA1501, RPA0429, RPA3310, RPA0185, RPA2863, RPA2864, RPA2866, RPA2867, RPA3922, RPA3923, RPA4721, RPA2271, RPA4193

Subsystem: Methane metabolism